Pentose phosphate pathway in Helicobacter pylori 26695
Subsystem of bigg_iIT341-sbml3 (dengxiao01/model_contorl), a genome-scale metabolic model of Helicobacter pylori 26695. It holds 10 reactions and 8 genes.
The model file names no subsystems; reactions are grouped by the subsystem or pathway that their identifiers have in BiGG, VMH, KEGG or MetaCyc, so a group may be only a fragment of its pathway.

1. mnxr146501c3, EC 2.2.1.2
   beta-D-fructose 6-phosphate + 2 H(+) + D-erythrose 4-phosphate ⇌ D-sedoheptulose 7-phosphate + glyceraldehyde 3-phosphate  (cytoplasm)
   Genes: tal;HP_1495

2. mnxr104868c3, EC 2.2.1.1
   alpha-D-ribose 5-phosphate + D-xylulose 5-phosphate ⇌ D-sedoheptulose 7-phosphate + glyceraldehyde 3-phosphate  (cytoplasm)
   Genes: HP_1088

3. mnxr153708c3, EC 1.1.1.363, 1.1.1.388, 1.1.1.47, 1.1.1.49
   D-glucose 6-phosphate + NAD(+) → NADH + 6-phospho-D-glucono-1,5-lactone + H(+)  (cytoplasm)

4. mnxr188641c3, EC 3.1.1.31
   6-phospho-D-glucono-1,5-lactone + H2O → H(+) + 6-phospho-D-gluconate  (cytoplasm)
   Genes: pgl;devB;HP_1102

5. mnxr100389c3, EC 1.1.1.351, 1.1.1.44
   NADP(+) + 6-phospho-D-gluconate → CO2 + D-ribulose 5-phosphate + NADPH  (cytoplasm)

6. mnxr104083c3, EC 5.1.3.1
   D-ribulose 5-phosphate ⇌ D-xylulose 5-phosphate  (cytoplasm)
   Genes: rpe;HP_1386

7. mnxr189850c3, EC 5.3.1.6
   alpha-D-ribose 5-phosphate ⇌ D-ribulose 5-phosphate + 2 H(+)  (cytoplasm)
   Genes: HP_0574

8. mnxr97898c3, EC 4.2.1.12
   6-phospho-D-gluconate → 2-dehydro-3-deoxy-6-phospho-D-gluconate + H2O  (cytoplasm)
   Genes: edd;HP_1100

9. mnxr153443c3, EC 4.1.2.14, 4.1.2.55
   2 H(+) + 2-dehydro-3-deoxy-6-phospho-D-gluconate → pyruvate + glyceraldehyde 3-phosphate  (cytoplasm)
   Genes: HP_1099

10. mnxr192434c3, EC 1.1.1.363, 1.1.1.47, 1.1.1.49
   D-glucose 6-phosphate + NADP(+) → 6-phospho-D-glucono-1,5-lactone + H(+) + NADPH  (cytoplasm)
   Genes: zwf;HP_1101